agita_genomic (mishakula-group/Dechloromonas_agitata_GSM): Citric Acid Cycle
Organism: an organism or community that the file does not name
10 reactions and 10 genes.
The model file names no subsystems; reactions are grouped by the subsystem or pathway that their identifiers have in BiGG, VMH, KEGG or MetaCyc, so a group may be only a fragment of its pathway.

1. (S)-malate:NAD+ oxidoreductase, EC 1.1.1.37
   L-Malate-c0 + NAD-c0 ⇌ H+-c0 + NADH-c0 + Oxaloacetate-c0  (cytosol)
   Genes: NZ_KI912532_1_2234819_2233836

2. 2-Oxoglutarate carboxy-lyase, EC 4.1.1.71
   2-Oxoglutarate-c0 + H+-c0 → CO2-c0 + 4-Oxobutanoate-c0  (cytosol)
   Genes: NZ_KI912532_1_2765873_2767447

3. acetyl-CoA:oxaloacetate C-acetyltransferase (thioester-hydrolysing), EC 2.3.3.3, 2.3.3.16, 2.3.3.1, 4.1.3.7
   Acetyl-CoA-c0 + H2O-c0 + Oxaloacetate-c0 → Citrate-c0 + CoA-c0 + H+-c0  (cytosol)
   Genes: NZ_KI912532_1_2239483_2240769

4. citrate hydroxymutase, EC 4.2.1.3, 4.2.1.4
   Citrate-c0 ⇌ Isocitrate-c0  (cytosol)
   Genes: NZ_KI912532_1_2220418_2223006

5. isocitrate hydro-lyase (cis-aconitate-forming), EC 4.2.1.3, 4.2.1.4
   Isocitrate-c0 ⇌ cis-Aconitate-c0 + H2O-c0  (cytosol)
   Genes: NZ_KI912532_1_2220418_2223006

6. citrate hydro-lyase (cis-aconitate-forming), EC 4.2.1.3, 4.2.1.4
   Citrate-c0 ⇌ cis-Aconitate-c0 + H2O-c0  (cytosol)
   Genes: NZ_KI912532_1_2220418_2223006

7. (S)-malate hydro-lyase (fumarate-forming), EC 4.2.1.2
   L-Malate-c0 ⇌ Fumarate-c0 + H2O-c0  (cytosol)

8. Succinate:CoA ligase (GDP-forming), EC 6.2.1.4
   CoA-c0 + GTP-c0 + Succinate-c0 → GDP-c0 + Phosphate-c0 + Succinyl-CoA-c0  (cytosol)
   Genes: NZ_KI912532_1_1792599_1793756 and NZ_KI912532_1_1793771_1794661

9. 2-Oxoglutarate dehydrogenase complex, EC 1.2.4.2
   2-Oxoglutarate-c0 + CoA-c0 + NAD-c0 → CO2-c0 + NADH-c0 + Succinyl-CoA-c0  (cytosol)
   Genes: NZ_KI912532_1_2240874_2243702 or NZ_KI912532_1_2243754_2244965 or NZ_KI912532_1_2245045_2246496 or NZ_KI912532_1_454622_456052

10. (S)-Malate:oxygen oxidoreductase, EC 1.1.5.4, 1.1.3.3
   L-Malate-c0 + O2-c0 → H2O2-c0 + Oxaloacetate-c0  (cytosol)

Genes: NZ_KI912532_1_2765873_2767447, NZ_KI912532_1_2234819_2233836, NZ_KI912532_1_2239483_2240769, NZ_KI912532_1_1792599_1793756, NZ_KI912532_1_1793771_1794661, NZ_KI912532_1_2220418_2223006, NZ_KI912532_1_2240874_2243702, NZ_KI912532_1_2243754_2244965, NZ_KI912532_1_2245045_2246496, NZ_KI912532_1_454622_456052